Carnitine shuttle (endoplasmic reticular) in Homo sapiens (part 2 of 2)
Subsystem of ecModel (SysBioChalmers/EnzymeConstrained_humanModels), a genome-scale metabolic model of Homo sapiens. It holds 293 reactions and 5 genes.

reaction | equation | compartment | EC | gene rule | PMID
(reversible) (arm) | hexacosanoyl-CoA + L-carnitine -> pmet_HMR_2915_REV | cytosol | - | CPT1A or CPT1B | -
(reversible) (No1) | 0.0057438 prot_P50416 [extracellular] + pmet_HMR_2915_REV [cytosol] -> CoA [cytosol] + hexacosanoylcarnitine [cytosol] | several | - | CPT1A | -
(reversible) (No2) | 0.0057438 prot_Q92523 [extracellular] + pmet_HMR_2915_REV [cytosol] -> CoA [cytosol] + hexacosanoylcarnitine [cytosol] | several | - | CPT1B | -
HMR_2919 | hexacosenoylcarnitine [endoplasmic reticulum] + L-carnitine [cytosol] -> hexacosenoylcarnitine [cytosol] + L-carnitine [endoplasmic reticulum] | several | - | SLC22A5 | -
(reversible) | hexacosenoylcarnitine [cytosol] + L-carnitine [endoplasmic reticulum] -> hexacosenoylcarnitine [endoplasmic reticulum] + L-carnitine [cytosol] | several | - | SLC22A5 | -
(No1) | CoA [endoplasmic reticulum] + hexacosenoylcarnitine [endoplasmic reticulum] + 7.215e-06 prot_P43155 [extracellular] -> hexacosenoyl-CoA [endoplasmic reticulum] + L-carnitine [endoplasmic reticulum] | several | - | CRAT | -
(reversible) (No1) | hexacosenoyl-CoA [endoplasmic reticulum] + L-carnitine [endoplasmic reticulum] + 7.215e-06 prot_P43155 [extracellular] -> CoA [endoplasmic reticulum] + hexacosenoylcarnitine [endoplasmic reticulum] | several | - | CRAT | -
(No1) | (9E)-tetradecenoyl-CoA [endoplasmic reticulum] + L-carnitine [endoplasmic reticulum] + 7.215e-06 prot_P43155 [extracellular] -> CoA [endoplasmic reticulum] + tetradecenoylcarnitine(5) [endoplasmic reticulum] | several | - | CRAT | -
(reversible) (No1) | CoA [endoplasmic reticulum] + tetradecenoylcarnitine(5) [endoplasmic reticulum] + 7.215e-06 prot_P43155 [extracellular] -> (9E)-tetradecenoyl-CoA [endoplasmic reticulum] + L-carnitine [endoplasmic reticulum] | several | - | CRAT | -
(No1) | (7Z)-tetradecenoyl-CoA [endoplasmic reticulum] + L-carnitine [endoplasmic reticulum] + 7.215e-06 prot_P43155 [extracellular] -> CoA [endoplasmic reticulum] + tetradecenoylcarnitine(7) [endoplasmic reticulum] | several | - | CRAT | -
(reversible) (No1) | CoA [endoplasmic reticulum] + tetradecenoylcarnitine(7) [endoplasmic reticulum] + 7.215e-06 prot_P43155 [extracellular] -> (7Z)-tetradecenoyl-CoA [endoplasmic reticulum] + L-carnitine [endoplasmic reticulum] | several | - | CRAT | -
(No1) | 5-tetradecenoyl-CoA [endoplasmic reticulum] + L-carnitine [endoplasmic reticulum] + 7.215e-06 prot_P43155 [extracellular] -> CoA [endoplasmic reticulum] + tetradecenoylcarnitine(9) [endoplasmic reticulum] | several | - | CRAT | -
(reversible) (No1) | CoA [endoplasmic reticulum] + tetradecenoylcarnitine(9) [endoplasmic reticulum] + 7.215e-06 prot_P43155 [extracellular] -> 5-tetradecenoyl-CoA [endoplasmic reticulum] + L-carnitine [endoplasmic reticulum] | several | - | CRAT | -
(No1) | (13Z)-octadecenoyl-CoA [endoplasmic reticulum] + L-carnitine [endoplasmic reticulum] + 7.215e-06 prot_P43155 [extracellular] -> CoA [endoplasmic reticulum] + octadecenoylcarnitine(5) [endoplasmic reticulum] | several | - | CRAT | -
(reversible) (No1) | CoA [endoplasmic reticulum] + octadecenoylcarnitine(5) [endoplasmic reticulum] + 7.215e-06 prot_P43155 [extracellular] -> (13Z)-octadecenoyl-CoA [endoplasmic reticulum] + L-carnitine [endoplasmic reticulum] | several | - | CRAT | -
(No1) | (7Z)-octadecenoyl-CoA [endoplasmic reticulum] + L-carnitine [endoplasmic reticulum] + 7.215e-06 prot_P43155 [extracellular] -> CoA [endoplasmic reticulum] + octadecenoylcarnitine(11) [endoplasmic reticulum] | several | - | CRAT | -
(reversible) (No1) | CoA [endoplasmic reticulum] + octadecenoylcarnitine(11) [endoplasmic reticulum] + 7.215e-06 prot_P43155 [extracellular] -> (7Z)-octadecenoyl-CoA [endoplasmic reticulum] + L-carnitine [endoplasmic reticulum] | several | - | CRAT | -
(No1) | 9-eicosenoyl-CoA [endoplasmic reticulum] + L-carnitine [endoplasmic reticulum] + 7.215e-06 prot_P43155 [extracellular] -> CoA [endoplasmic reticulum] + eicosenoylcarnitine(11) [endoplasmic reticulum] | several | - | CRAT | -
(reversible) (No1) | CoA [endoplasmic reticulum] + eicosenoylcarnitine(11) [endoplasmic reticulum] + 7.215e-06 prot_P43155 [extracellular] -> 9-eicosenoyl-CoA [endoplasmic reticulum] + L-carnitine [endoplasmic reticulum] | several | - | CRAT | -
(No1) | (13Z)-eicosenoyl-CoA [endoplasmic reticulum] + L-carnitine [endoplasmic reticulum] + 7.215e-06 prot_P43155 [extracellular] -> CoA [endoplasmic reticulum] + eicosenoylcarnitine(7) [endoplasmic reticulum] | several | - | CRAT | -
(reversible) (No1) | CoA [endoplasmic reticulum] + eicosenoylcarnitine(7) [endoplasmic reticulum] + 7.215e-06 prot_P43155 [extracellular] -> (13Z)-eicosenoyl-CoA [endoplasmic reticulum] + L-carnitine [endoplasmic reticulum] | several | - | CRAT | -
(No1) | (8Z,11Z)-eicosadienoyl-CoA [endoplasmic reticulum] + L-carnitine [endoplasmic reticulum] + 7.215e-06 prot_P43155 [extracellular] -> (8Z,11Z)-eicosadienoylcarnitine [endoplasmic reticulum] + CoA [endoplasmic reticulum] | several | - | CRAT | -
(reversible) (No1) | (8Z,11Z)-eicosadienoylcarnitine [endoplasmic reticulum] + CoA [endoplasmic reticulum] + 7.215e-06 prot_P43155 [extracellular] -> (8Z,11Z)-eicosadienoyl-CoA [endoplasmic reticulum] + L-carnitine [endoplasmic reticulum] | several | - | CRAT | -
(No1) | (5Z,8Z,11Z)-eicosatrienoyl-CoA [endoplasmic reticulum] + L-carnitine [endoplasmic reticulum] + 7.215e-06 prot_P43155 [extracellular] -> (5Z,8Z,11Z)-eicosatrienoylcarnitine [endoplasmic reticulum] + CoA [endoplasmic reticulum] | several | - | CRAT | -
(reversible) (No1) | (5Z,8Z,11Z)-eicosatrienoylcarnitine [endoplasmic reticulum] + CoA [endoplasmic reticulum] + 7.215e-06 prot_P43155 [extracellular] -> (5Z,8Z,11Z)-eicosatrienoyl-CoA [endoplasmic reticulum] + L-carnitine [endoplasmic reticulum] | several | - | CRAT | -
(No1) | (13Z)-docosenoyl-CoA [endoplasmic reticulum] + L-carnitine [endoplasmic reticulum] + 7.215e-06 prot_P43155 [extracellular] -> CoA [endoplasmic reticulum] + docosenoylcarnitine [endoplasmic reticulum] | several | - | CRAT | -
(reversible) (No1) | CoA [endoplasmic reticulum] + docosenoylcarnitine [endoplasmic reticulum] + 7.215e-06 prot_P43155 [extracellular] -> (13Z)-docosenoyl-CoA [endoplasmic reticulum] + L-carnitine [endoplasmic reticulum] | several | - | CRAT | -
(No1) | (11Z)-docosenoyl-CoA [endoplasmic reticulum] + L-carnitine [endoplasmic reticulum] + 7.215e-06 prot_P43155 [extracellular] -> CoA [endoplasmic reticulum] + docosenoylcarnitine(11) [endoplasmic reticulum] | several | - | CRAT | -
(reversible) (No1) | CoA [endoplasmic reticulum] + docosenoylcarnitine(11) [endoplasmic reticulum] + 7.215e-06 prot_P43155 [extracellular] -> (11Z)-docosenoyl-CoA [endoplasmic reticulum] + L-carnitine [endoplasmic reticulum] | several | - | CRAT | -
(No1) | (6Z,9Z,12Z,15Z)-octadecatetraenoyl-CoA [endoplasmic reticulum] + L-carnitine [endoplasmic reticulum] + 7.215e-06 prot_P43155 [extracellular] -> (6Z,9Z,12Z,15Z)-octadecatetraenoylcarnitine [endoplasmic reticulum] + CoA [endoplasmic reticulum] | several | - | CRAT | -
(reversible) (No1) | (6Z,9Z,12Z,15Z)-octadecatetraenoylcarnitine [endoplasmic reticulum] + CoA [endoplasmic reticulum] + 7.215e-06 prot_P43155 [extracellular] -> (6Z,9Z,12Z,15Z)-octadecatetraenoyl-CoA [endoplasmic reticulum] + L-carnitine [endoplasmic reticulum] | several | - | CRAT | -
(No1) | (8Z,11Z,14Z,17Z)-eicosatetraenoyl-CoA [endoplasmic reticulum] + L-carnitine [endoplasmic reticulum] + 7.215e-06 prot_P43155 [extracellular] -> (8Z,11Z,14Z,17Z)-eicosatetraenoylcarnitine [endoplasmic reticulum] + CoA [endoplasmic reticulum] | several | - | CRAT | -
(reversible) (No1) | (8Z,11Z,14Z,17Z)-eicosatetraenoylcarnitine [endoplasmic reticulum] + CoA [endoplasmic reticulum] + 7.215e-06 prot_P43155 [extracellular] -> (8Z,11Z,14Z,17Z)-eicosatetraenoyl-CoA [endoplasmic reticulum] + L-carnitine [endoplasmic reticulum] | several | - | CRAT | -
(No1) | (5Z,8Z,11Z,14Z,17Z)-eicosapentaenoyl-CoA [endoplasmic reticulum] + L-carnitine [endoplasmic reticulum] + 7.215e-06 prot_P43155 [extracellular] -> (5Z,8Z,11Z,14Z,17Z)-eicosapentaenoylcarnitine [endoplasmic reticulum] + CoA [endoplasmic reticulum] | several | - | CRAT | -
(reversible) (No1) | (5Z,8Z,11Z,14Z,17Z)-eicosapentaenoylcarnitine [endoplasmic reticulum] + CoA [endoplasmic reticulum] + 7.215e-06 prot_P43155 [extracellular] -> (5Z,8Z,11Z,14Z,17Z)-eicosapentaenoyl-CoA [endoplasmic reticulum] + L-carnitine [endoplasmic reticulum] | several | - | CRAT | -
(No1) | (7Z,10Z,13Z,16Z,19Z)-docosapentaenoyl-CoA [endoplasmic reticulum] + L-carnitine [endoplasmic reticulum] + 7.215e-06 prot_P43155 [extracellular] -> (7Z,10Z,13Z,16Z,19Z)-docosapentaenoylcarnitine [endoplasmic reticulum] + CoA [endoplasmic reticulum] | several | - | CRAT | -
(reversible) (No1) | (7Z,10Z,13Z,16Z,19Z)-docosapentaenoylcarnitine [endoplasmic reticulum] + CoA [endoplasmic reticulum] + 7.215e-06 prot_P43155 [extracellular] -> (7Z,10Z,13Z,16Z,19Z)-docosapentaenoyl-CoA [endoplasmic reticulum] + L-carnitine [endoplasmic reticulum] | several | - | CRAT | -
(No1) | (4Z,7Z,10Z,13Z,16Z,19Z)-docosahexaenoyl-CoA [endoplasmic reticulum] + L-carnitine [endoplasmic reticulum] + 7.215e-06 prot_P43155 [extracellular] -> CoA [endoplasmic reticulum] + docosahexaenoylcarnitine [endoplasmic reticulum] | several | - | CRAT | -
(reversible) (No1) | CoA [endoplasmic reticulum] + docosahexaenoylcarnitine [endoplasmic reticulum] + 7.215e-06 prot_P43155 [extracellular] -> (4Z,7Z,10Z,13Z,16Z,19Z)-docosahexaenoyl-CoA [endoplasmic reticulum] + L-carnitine [endoplasmic reticulum] | several | - | CRAT | -
(No1) | (11Z,14Z,17Z)-eicosatrienoyl-CoA [endoplasmic reticulum] + L-carnitine [endoplasmic reticulum] + 7.215e-06 prot_P43155 [extracellular] -> (11Z,14Z,17Z)-eicosatrienoylcarnitine [endoplasmic reticulum] + CoA [endoplasmic reticulum] | several | - | CRAT | -
(reversible) (No1) | (11Z,14Z,17Z)-eicosatrienoylcarnitine [endoplasmic reticulum] + CoA [endoplasmic reticulum] + 7.215e-06 prot_P43155 [extracellular] -> (11Z,14Z,17Z)-eicosatrienoyl-CoA [endoplasmic reticulum] + L-carnitine [endoplasmic reticulum] | several | - | CRAT | -
(No1) | 13,16,19-docosatrienoyl-CoA [endoplasmic reticulum] + L-carnitine [endoplasmic reticulum] + 7.215e-06 prot_P43155 [extracellular] -> 13,16,19-docosatrienoylcarnitine [endoplasmic reticulum] + CoA [endoplasmic reticulum] | several | - | CRAT | -
(reversible) (No1) | 13,16,19-docosatrienoylcarnitine [endoplasmic reticulum] + CoA [endoplasmic reticulum] + 7.215e-06 prot_P43155 [extracellular] -> 13,16,19-docosatrienoyl-CoA [endoplasmic reticulum] + L-carnitine [endoplasmic reticulum] | several | - | CRAT | -
(No1) | 10,13,16,19-docosatetraenoyl-CoA [endoplasmic reticulum] + L-carnitine [endoplasmic reticulum] + 7.215e-06 prot_P43155 [extracellular] -> 10,13,16,19-docosatetraenoylcarnitine [endoplasmic reticulum] + CoA [endoplasmic reticulum] | several | - | CRAT | -
(reversible) (No1) | 10,13,16,19-docosatetraenoylcarnitine [endoplasmic reticulum] + CoA [endoplasmic reticulum] + 7.215e-06 prot_P43155 [extracellular] -> 10,13,16,19-docosatetraenoyl-CoA [endoplasmic reticulum] + L-carnitine [endoplasmic reticulum] | several | - | CRAT | -
(No1) | 12,15,18,21-tetracosatetraenoyl-CoA [endoplasmic reticulum] + L-carnitine [endoplasmic reticulum] + 7.215e-06 prot_P43155 [extracellular] -> 12,15,18,21-tetracosatetraenoylcarnitine [endoplasmic reticulum] + CoA [endoplasmic reticulum] | several | - | CRAT | -
(reversible) (No1) | 12,15,18,21-tetracosatetraenoylcarnitine [endoplasmic reticulum] + CoA [endoplasmic reticulum] + 7.215e-06 prot_P43155 [extracellular] -> 12,15,18,21-tetracosatetraenoyl-CoA [endoplasmic reticulum] + L-carnitine [endoplasmic reticulum] | several | - | CRAT | -
(No1) | (7Z,10Z,13Z,16Z)-docosatetraenoyl-CoA [endoplasmic reticulum] + L-carnitine [endoplasmic reticulum] + 7.215e-06 prot_P43155 [extracellular] -> CoA [endoplasmic reticulum] + ocosatetraenoylcarnitine [endoplasmic reticulum] | several | - | CRAT | -
(reversible) (No1) | CoA [endoplasmic reticulum] + ocosatetraenoylcarnitine [endoplasmic reticulum] + 7.215e-06 prot_P43155 [extracellular] -> (7Z,10Z,13Z,16Z)-docosatetraenoyl-CoA [endoplasmic reticulum] + L-carnitine [endoplasmic reticulum] | several | - | CRAT | -
(No1) | (4Z,7Z,10Z,13Z,16Z)-docosapentaenoyl-CoA [endoplasmic reticulum] + L-carnitine [endoplasmic reticulum] + 7.215e-06 prot_P43155 [extracellular] -> (4Z,7Z,10Z,13Z,16Z)-docosapentaenoylcarnitine [endoplasmic reticulum] + CoA [endoplasmic reticulum] | several | - | CRAT | -
(reversible) (No1) | (4Z,7Z,10Z,13Z,16Z)-docosapentaenoylcarnitine [endoplasmic reticulum] + CoA [endoplasmic reticulum] + 7.215e-06 prot_P43155 [extracellular] -> (4Z,7Z,10Z,13Z,16Z)-docosapentaenoyl-CoA [endoplasmic reticulum] + L-carnitine [endoplasmic reticulum] | several | - | CRAT | -
(No1) | (11Z,14Z)-eicosadienoyl-CoA [endoplasmic reticulum] + L-carnitine [endoplasmic reticulum] + 7.215e-06 prot_P43155 [extracellular] -> CoA [endoplasmic reticulum] + eicosadienoylcarnitine [endoplasmic reticulum] | several | - | CRAT | -
(reversible) (No1) | CoA [endoplasmic reticulum] + eicosadienoylcarnitine [endoplasmic reticulum] + 7.215e-06 prot_P43155 [extracellular] -> (11Z,14Z)-eicosadienoyl-CoA [endoplasmic reticulum] + L-carnitine [endoplasmic reticulum] | several | - | CRAT | -
(No1) | (13Z,16Z)-docosadienoyl-CoA [endoplasmic reticulum] + L-carnitine [endoplasmic reticulum] + 7.215e-06 prot_P43155 [extracellular] -> (13Z,16Z)-docosadienoylcarnitine [endoplasmic reticulum] + CoA [endoplasmic reticulum] + H+ [endoplasmic reticulum] | several | - | CRAT | -
(reversible) (No1) | (13Z,16Z)-docosadienoylcarnitine [endoplasmic reticulum] + CoA [endoplasmic reticulum] + H+ [endoplasmic reticulum] + 7.215e-06 prot_P43155 [extracellular] -> (13Z,16Z)-docosadienoyl-CoA [endoplasmic reticulum] + L-carnitine [endoplasmic reticulum] | several | - | CRAT | -
(No1) | 10,13,16-docosatrienoyl-CoA [endoplasmic reticulum] + L-carnitine [endoplasmic reticulum] + 7.215e-06 prot_P43155 [extracellular] -> 10,13,16-docosatrienoylcarnitine [endoplasmic reticulum] + CoA [endoplasmic reticulum] | several | - | CRAT | -
(reversible) (No1) | 10,13,16-docosatrienoylcarnitine [endoplasmic reticulum] + CoA [endoplasmic reticulum] + 7.215e-06 prot_P43155 [extracellular] -> 10,13,16-docosatrienoyl-CoA [endoplasmic reticulum] + L-carnitine [endoplasmic reticulum] | several | - | CRAT | -
(No1) | (15Z)-tetracosenoyl-CoA [endoplasmic reticulum] + L-carnitine [endoplasmic reticulum] + 7.215e-06 prot_P43155 [extracellular] -> (15Z)-tetracosenoylcarnitine [endoplasmic reticulum] + CoA [endoplasmic reticulum] | several | - | CRAT | -
(reversible) (No1) | (15Z)-tetracosenoylcarnitine [endoplasmic reticulum] + CoA [endoplasmic reticulum] + 7.215e-06 prot_P43155 [extracellular] -> (15Z)-tetracosenoyl-CoA [endoplasmic reticulum] + L-carnitine [endoplasmic reticulum] | several | - | CRAT | -
(No1) | (9Z,12Z,15Z,18Z,21Z)-tetracosapentaenoyl-CoA [endoplasmic reticulum] + L-carnitine [endoplasmic reticulum] + 7.215e-06 prot_P43155 [extracellular] -> (9Z,12Z,15Z,18Z,21Z)-tetracosapentaenoylcarnitine [endoplasmic reticulum] + CoA [endoplasmic reticulum] | several | - | CRAT | -
(reversible) (No1) | (9Z,12Z,15Z,18Z,21Z)-tetracosapentaenoylcarnitine [endoplasmic reticulum] + CoA [endoplasmic reticulum] + 7.215e-06 prot_P43155 [extracellular] -> (9Z,12Z,15Z,18Z,21Z)-tetracosapentaenoyl-CoA [endoplasmic reticulum] + L-carnitine [endoplasmic reticulum] | several | - | CRAT | -
(No1) | (9Z,12Z,15Z,18Z)-tetracosatetraenoyl-CoA [endoplasmic reticulum] + L-carnitine [endoplasmic reticulum] + 7.215e-06 prot_P43155 [extracellular] -> (9Z,12Z,15Z,18Z)-tetracosatetraenoylcarnitine [endoplasmic reticulum] + CoA [endoplasmic reticulum] | several | - | CRAT | -
(reversible) (No1) | (9Z,12Z,15Z,18Z)-tetracosatetraenoylcarnitine [endoplasmic reticulum] + CoA [endoplasmic reticulum] + 7.215e-06 prot_P43155 [extracellular] -> (9Z,12Z,15Z,18Z)-tetracosatetraenoyl-CoA [endoplasmic reticulum] + L-carnitine [endoplasmic reticulum] | several | - | CRAT | -
(No1) | (6Z,9Z,12Z,15Z,18Z)-tetracosapentaenoyl-CoA [endoplasmic reticulum] + L-carnitine [endoplasmic reticulum] + 7.215e-06 prot_P43155 [extracellular] -> (6Z,9Z,12Z,15Z,18Z)-tetracosapentaenoylcarnitine [endoplasmic reticulum] + CoA [endoplasmic reticulum] | several | - | CRAT | -
(reversible) (No1) | (6Z,9Z,12Z,15Z,18Z)-tetracosapentaenoylcarnitine [endoplasmic reticulum] + CoA [endoplasmic reticulum] + 7.215e-06 prot_P43155 [extracellular] -> (6Z,9Z,12Z,15Z,18Z)-tetracosapentaenoyl-CoA [endoplasmic reticulum] + L-carnitine [endoplasmic reticulum] | several | - | CRAT | -
(No1) | (6Z,9Z,12Z,15Z,18Z,21Z)-tetracosahexaenoyl-CoA [endoplasmic reticulum] + L-carnitine [endoplasmic reticulum] + 7.215e-06 prot_P43155 [extracellular] -> (6Z,9Z,12Z,15Z,18Z,21Z)-tetracosahexaenoylcarnitine [endoplasmic reticulum] + CoA [endoplasmic reticulum] | several | - | CRAT | -
(reversible) (No1) | (6Z,9Z,12Z,15Z,18Z,21Z)-tetracosahexaenoylcarnitine [endoplasmic reticulum] + CoA [endoplasmic reticulum] + 7.215e-06 prot_P43155 [extracellular] -> (6Z,9Z,12Z,15Z,18Z,21Z)-tetracosahexaenoyl-CoA [endoplasmic reticulum] + L-carnitine [endoplasmic reticulum] | several | - | CRAT | -
(reversible) (No1) | acetyl-CoA [endoplasmic reticulum] + L-carnitine [endoplasmic reticulum] + 7.215e-06 prot_P43155 [extracellular] -> CoA [endoplasmic reticulum] + O-acetylcarnitine [endoplasmic reticulum] | several | - | CRAT | -
(No1) | CoA [endoplasmic reticulum] + O-acetylcarnitine [endoplasmic reticulum] + 7.215e-06 prot_P43155 [extracellular] -> acetyl-CoA [endoplasmic reticulum] + L-carnitine [endoplasmic reticulum] | several | - | CRAT | -
(reversible) (No1) | L-carnitine [endoplasmic reticulum] + malonyl-CoA [endoplasmic reticulum] + 7.215e-06 prot_P43155 [extracellular] -> CoA [endoplasmic reticulum] + malonyl-carnitin [endoplasmic reticulum] | several | - | CRAT | -
(No1) | CoA [endoplasmic reticulum] + malonyl-carnitin [endoplasmic reticulum] + 7.215e-06 prot_P43155 [extracellular] -> L-carnitine [endoplasmic reticulum] + malonyl-CoA [endoplasmic reticulum] | several | - | CRAT | -
(reversible) (No1) | L-carnitine [endoplasmic reticulum] + tridecanoyl-CoA [endoplasmic reticulum] + 7.215e-06 prot_P43155 [extracellular] -> CoA [endoplasmic reticulum] + tridecanoylcarnitine [endoplasmic reticulum] | several | - | CRAT | -
(No1) | CoA [endoplasmic reticulum] + tridecanoylcarnitine [endoplasmic reticulum] + 7.215e-06 prot_P43155 [extracellular] -> L-carnitine [endoplasmic reticulum] + tridecanoyl-CoA [endoplasmic reticulum] | several | - | CRAT | -
(reversible) (No1) | L-carnitine [endoplasmic reticulum] + myristoyl-CoA [endoplasmic reticulum] + 7.215e-06 prot_P43155 [extracellular] -> CoA [endoplasmic reticulum] + tetradecanoylcarnitine [endoplasmic reticulum] | several | - | CRAT | -
(No1) | CoA [endoplasmic reticulum] + tetradecanoylcarnitine [endoplasmic reticulum] + 7.215e-06 prot_P43155 [extracellular] -> L-carnitine [endoplasmic reticulum] + myristoyl-CoA [endoplasmic reticulum] | several | - | CRAT | -
(reversible) (No1) | L-carnitine [endoplasmic reticulum] + pentadecanoyl-CoA [endoplasmic reticulum] + 7.215e-06 prot_P43155 [extracellular] -> CoA [endoplasmic reticulum] + pentadecanoylcarnitine [endoplasmic reticulum] | several | - | CRAT | -
(No1) | CoA [endoplasmic reticulum] + pentadecanoylcarnitine [endoplasmic reticulum] + 7.215e-06 prot_P43155 [extracellular] -> L-carnitine [endoplasmic reticulum] + pentadecanoyl-CoA [endoplasmic reticulum] | several | - | CRAT | -
(reversible) (No1) | L-carnitine [endoplasmic reticulum] + palmitoyl-CoA [endoplasmic reticulum] + 7.215e-06 prot_P43155 [extracellular] -> CoA [endoplasmic reticulum] + L-palmitoylcarnitine [endoplasmic reticulum] | several | - | CRAT | -
(No1) | CoA [endoplasmic reticulum] + L-palmitoylcarnitine [endoplasmic reticulum] + 7.215e-06 prot_P43155 [extracellular] -> L-carnitine [endoplasmic reticulum] + palmitoyl-CoA [endoplasmic reticulum] | several | - | CRAT | -
(reversible) (No1) | L-carnitine [endoplasmic reticulum] + palmitoleoyl-CoA [endoplasmic reticulum] + 7.215e-06 prot_P43155 [extracellular] -> CoA [endoplasmic reticulum] + palmitoleoyl-carnitine [endoplasmic reticulum] | several | - | CRAT | -
(No1) | CoA [endoplasmic reticulum] + palmitoleoyl-carnitine [endoplasmic reticulum] + 7.215e-06 prot_P43155 [extracellular] -> L-carnitine [endoplasmic reticulum] + palmitoleoyl-CoA [endoplasmic reticulum] | several | - | CRAT | -
(reversible) (No1) | L-carnitine [endoplasmic reticulum] + stearoyl-CoA [endoplasmic reticulum] + 7.215e-06 prot_P43155 [extracellular] -> CoA [endoplasmic reticulum] + stearoylcarnitine [endoplasmic reticulum] | several | - | CRAT | -
(No1) | CoA [endoplasmic reticulum] + stearoylcarnitine [endoplasmic reticulum] + 7.215e-06 prot_P43155 [extracellular] -> L-carnitine [endoplasmic reticulum] + stearoyl-CoA [endoplasmic reticulum] | several | - | CRAT | -
(reversible) (No1) | cis-vaccenoyl-CoA [endoplasmic reticulum] + L-carnitine [endoplasmic reticulum] + 7.215e-06 prot_P43155 [extracellular] -> CoA [endoplasmic reticulum] + octadecenoylcarnitine(7) [endoplasmic reticulum] | several | - | CRAT | -
(No1) | CoA [endoplasmic reticulum] + octadecenoylcarnitine(7) [endoplasmic reticulum] + 7.215e-06 prot_P43155 [extracellular] -> cis-vaccenoyl-CoA [endoplasmic reticulum] + L-carnitine [endoplasmic reticulum] | several | - | CRAT | -
(reversible) (No1) | L-carnitine [endoplasmic reticulum] + oleoyl-CoA [endoplasmic reticulum] + 7.215e-06 prot_P43155 [extracellular] -> CoA [endoplasmic reticulum] + L-oleoylcarnitine [endoplasmic reticulum] | several | - | CRAT | -
(No1) | CoA [endoplasmic reticulum] + L-oleoylcarnitine [endoplasmic reticulum] + 7.215e-06 prot_P43155 [extracellular] -> L-carnitine [endoplasmic reticulum] + oleoyl-CoA [endoplasmic reticulum] | several | - | CRAT | -
(reversible) (No1) | L-carnitine [endoplasmic reticulum] + nonadecanoyl-CoA [endoplasmic reticulum] + 7.215e-06 prot_P43155 [extracellular] -> CoA [endoplasmic reticulum] + nonadecanoylcarnitine [endoplasmic reticulum] | several | - | CRAT | -
(No1) | CoA [endoplasmic reticulum] + nonadecanoylcarnitine [endoplasmic reticulum] + 7.215e-06 prot_P43155 [extracellular] -> L-carnitine [endoplasmic reticulum] + nonadecanoyl-CoA [endoplasmic reticulum] | several | - | CRAT | -
(reversible) (No1) | heneicosanoyl-CoA [endoplasmic reticulum] + L-carnitine [endoplasmic reticulum] + 7.215e-06 prot_P43155 [extracellular] -> CoA [endoplasmic reticulum] + heneicosanoylcarnitine [endoplasmic reticulum] | several | - | CRAT | -
(No1) | CoA [endoplasmic reticulum] + heneicosanoylcarnitine [endoplasmic reticulum] + 7.215e-06 prot_P43155 [extracellular] -> heneicosanoyl-CoA [endoplasmic reticulum] + L-carnitine [endoplasmic reticulum] | several | - | CRAT | -
(reversible) (No1) | docosanoyl-CoA [endoplasmic reticulum] + L-carnitine [endoplasmic reticulum] + 7.215e-06 prot_P43155 [extracellular] -> CoA [endoplasmic reticulum] + docosanoylcarnitine [endoplasmic reticulum] | several | - | CRAT | -
(No1) | CoA [endoplasmic reticulum] + docosanoylcarnitine [endoplasmic reticulum] + 7.215e-06 prot_P43155 [extracellular] -> docosanoyl-CoA [endoplasmic reticulum] + L-carnitine [endoplasmic reticulum] | several | - | CRAT | -
(reversible) (No1) | L-carnitine [endoplasmic reticulum] + linolenoyl-CoA [endoplasmic reticulum] + 7.215e-06 prot_P43155 [extracellular] -> CoA [endoplasmic reticulum] + octadecatrienoylcarnitine [endoplasmic reticulum] | several | - | CRAT | -
(No1) | CoA [endoplasmic reticulum] + octadecatrienoylcarnitine [endoplasmic reticulum] + 7.215e-06 prot_P43155 [extracellular] -> L-carnitine [endoplasmic reticulum] + linolenoyl-CoA [endoplasmic reticulum] | several | - | CRAT | -
(reversible) (No1) | L-carnitine [endoplasmic reticulum] + linoleoyl-CoA [endoplasmic reticulum] + 7.215e-06 prot_P43155 [extracellular] -> CoA [endoplasmic reticulum] + linoleic-carnitine [endoplasmic reticulum] | several | - | CRAT | -
(No1) | CoA [endoplasmic reticulum] + linoleic-carnitine [endoplasmic reticulum] + 7.215e-06 prot_P43155 [extracellular] -> L-carnitine [endoplasmic reticulum] + linoleoyl-CoA [endoplasmic reticulum] | several | - | CRAT | -
(reversible) (No1) | gamma-linolenoyl-CoA [endoplasmic reticulum] + L-carnitine [endoplasmic reticulum] + 7.215e-06 prot_P43155 [extracellular] -> CoA [endoplasmic reticulum] + gamma-linolenoylcarnitine [endoplasmic reticulum] | several | - | CRAT | -
(No1) | CoA [endoplasmic reticulum] + gamma-linolenoylcarnitine [endoplasmic reticulum] + 7.215e-06 prot_P43155 [extracellular] -> gamma-linolenoyl-CoA [endoplasmic reticulum] + L-carnitine [endoplasmic reticulum] | several | - | CRAT | -
(reversible) (No1) | dihomo-gamma-linolenoyl-CoA [endoplasmic reticulum] + L-carnitine [endoplasmic reticulum] + 7.215e-06 prot_P43155 [extracellular] -> CoA [endoplasmic reticulum] + eicosatrienoylcarnitine [endoplasmic reticulum] | several | - | CRAT | -
(No1) | CoA [endoplasmic reticulum] + eicosatrienoylcarnitine [endoplasmic reticulum] + 7.215e-06 prot_P43155 [extracellular] -> dihomo-gamma-linolenoyl-CoA [endoplasmic reticulum] + L-carnitine [endoplasmic reticulum] | several | - | CRAT | -
(reversible) (No1) | arachidonyl-CoA [endoplasmic reticulum] + L-carnitine [endoplasmic reticulum] + 7.215e-06 prot_P43155 [extracellular] -> arachidonyl-carnitine [endoplasmic reticulum] + CoA [endoplasmic reticulum] | several | - | CRAT | -
(No1) | arachidonyl-carnitine [endoplasmic reticulum] + CoA [endoplasmic reticulum] + 7.215e-06 prot_P43155 [extracellular] -> arachidonyl-CoA [endoplasmic reticulum] + L-carnitine [endoplasmic reticulum] | several | - | CRAT | -
(reversible) (No1) | L-carnitine [endoplasmic reticulum] + tricosanoyl-CoA [endoplasmic reticulum] + 7.215e-06 prot_P43155 [extracellular] -> CoA [endoplasmic reticulum] + tricosanoylcarnitine [endoplasmic reticulum] | several | - | CRAT | -
(No1) | CoA [endoplasmic reticulum] + tricosanoylcarnitine [endoplasmic reticulum] + 7.215e-06 prot_P43155 [extracellular] -> L-carnitine [endoplasmic reticulum] + tricosanoyl-CoA [endoplasmic reticulum] | several | - | CRAT | -
(reversible) (No1) | L-carnitine [endoplasmic reticulum] + tetracosanoyl-CoA [endoplasmic reticulum] + 7.215e-06 prot_P43155 [extracellular] -> CoA [endoplasmic reticulum] + tetracosanoylcarnitine [endoplasmic reticulum] | several | - | CRAT | -
(No1) | CoA [endoplasmic reticulum] + tetracosanoylcarnitine [endoplasmic reticulum] + 7.215e-06 prot_P43155 [extracellular] -> L-carnitine [endoplasmic reticulum] + tetracosanoyl-CoA [endoplasmic reticulum] | several | - | CRAT | -
(reversible) (No1) | hexacosanoyl-CoA [endoplasmic reticulum] + L-carnitine [endoplasmic reticulum] + 7.215e-06 prot_P43155 [extracellular] -> CoA [endoplasmic reticulum] + hexacosanoylcarnitine [endoplasmic reticulum] | several | - | CRAT | -
(No1) | CoA [endoplasmic reticulum] + hexacosanoylcarnitine [endoplasmic reticulum] + 7.215e-06 prot_P43155 [extracellular] -> hexacosanoyl-CoA [endoplasmic reticulum] + L-carnitine [endoplasmic reticulum] | several | - | CRAT | -
(reversible) (arm) | L-carnitine + tricosanoyl-CoA -> pmet_HMR_2906_REV | cytosol | - | CPT1A or CPT1B | -
(reversible) (No1) | 0.0057438 prot_P50416 [extracellular] + pmet_HMR_2906_REV [cytosol] -> CoA [cytosol] + tricosanoylcarnitine [cytosol] | several | - | CPT1A | -
(arm) | CoA + tricosanoylcarnitine -> pmet_HMR_2906 | cytosol | - | CPT1A or CPT1B | -
(No1) | 0.0057438 prot_P50416 [extracellular] + pmet_HMR_2906 [cytosol] -> L-carnitine [cytosol] + tricosanoyl-CoA [cytosol] | several | - | CPT1A | -
(reversible) (arm) | L-carnitine + tetracosanoyl-CoA -> pmet_HMR_2909_REV | cytosol | - | CPT1A or CPT1B | -
(reversible) (No1) | 0.0057438 prot_P50416 [extracellular] + pmet_HMR_2909_REV [cytosol] -> CoA [cytosol] + tetracosanoylcarnitine [cytosol] | several | - | CPT1A | -
(arm) | CoA + tetracosanoylcarnitine -> pmet_HMR_2909 | cytosol | - | CPT1A or CPT1B | -
(No1) | 0.0057438 prot_P50416 [extracellular] + pmet_HMR_2909 [cytosol] -> L-carnitine [cytosol] + tetracosanoyl-CoA [cytosol] | several | - | CPT1A | -
(reversible) (arm) | hexacosenoyl-CoA + L-carnitine -> pmet_HMR_2918_REV | cytosol | - | CPT1A or CPT1B | -
(reversible) (No1) | 0.0057438 prot_P50416 [extracellular] + pmet_HMR_2918_REV [cytosol] -> CoA [cytosol] + hexacosenoylcarnitine [cytosol] | several | - | CPT1A | -
(arm) | CoA + hexacosenoylcarnitine -> pmet_HMR_2918 | cytosol | - | CPT1A or CPT1B | -
(No1) | 0.0057438 prot_P50416 [extracellular] + pmet_HMR_2918 [cytosol] -> hexacosenoyl-CoA [cytosol] + L-carnitine [cytosol] | several | - | CPT1A | -
(No2) | 0.0057438 prot_Q92523 [extracellular] + pmet_HMR_2918 [cytosol] -> hexacosenoyl-CoA [cytosol] + L-carnitine [cytosol] | several | - | CPT1B | -
(reversible) (No2) | 0.0057438 prot_Q92523 [extracellular] + pmet_HMR_2918_REV [cytosol] -> CoA [cytosol] + hexacosenoylcarnitine [cytosol] | several | - | CPT1B | -
(No2) | 0.0057438 prot_Q92523 [extracellular] + pmet_HMR_2909 [cytosol] -> L-carnitine [cytosol] + tetracosanoyl-CoA [cytosol] | several | - | CPT1B | -
(reversible) (No2) | 0.0057438 prot_Q92523 [extracellular] + pmet_HMR_2909_REV [cytosol] -> CoA [cytosol] + tetracosanoylcarnitine [cytosol] | several | - | CPT1B | -
(No2) | 0.0057438 prot_Q92523 [extracellular] + pmet_HMR_2906 [cytosol] -> L-carnitine [cytosol] + tricosanoyl-CoA [cytosol] | several | - | CPT1B | -
(reversible) (No2) | 0.0057438 prot_Q92523 [extracellular] + pmet_HMR_2906_REV [cytosol] -> CoA [cytosol] + tricosanoylcarnitine [cytosol] | several | - | CPT1B | -
(No2) | 0.0057438 prot_Q92523 [extracellular] + pmet_HMR_2915 [cytosol] -> hexacosanoyl-CoA [cytosol] + L-carnitine [cytosol] | several | - | CPT1B | -
(reversible) (No2) | 0.0057438 prot_Q92523 [extracellular] + pmet_HMR_2930_REV [cytosol] -> (6Z,9Z,12Z,15Z,18Z,21Z)-tetracosahexaenoyl-CoA [cytosol] + L-carnitine [cytosol] | several | - | CPT1B | -
(reversible) (No2) | 0.0057438 prot_Q92523 [extracellular] + pmet_HMR_2927_REV [cytosol] -> (6Z,9Z,12Z,15Z,18Z)-tetracosapentaenoyl-CoA [cytosol] + L-carnitine [cytosol] | several | - | CPT1B | -
(reversible) (No2) | 0.0057438 prot_Q92523 [extracellular] + pmet_HMR_2924_REV [cytosol] -> (9Z,12Z,15Z,18Z)-tetracosatetraenoyl-CoA [cytosol] + L-carnitine [cytosol] | several | - | CPT1B | -
(reversible) (No2) | 0.0057438 prot_Q92523 [extracellular] + pmet_HMR_2921_REV [cytosol] -> (9Z,12Z,15Z,18Z,21Z)-tetracosapentaenoyl-CoA [cytosol] + L-carnitine [cytosol] | several | - | CPT1B | -
(reversible) (No2) | 0.0057438 prot_Q92523 [extracellular] + pmet_HMR_2912_REV [cytosol] -> (15Z)-tetracosenoyl-CoA [cytosol] + L-carnitine [cytosol] | several | - | CPT1B | -